One subsystem of blankName (saracardoso/Metabolic_Models), a genome-scale metabolic model of Homo sapiens: 4034 reactions and 586 genes (part 12 of 22).

1838. MAR08850
   ATP [cytosol] + H2O [cytosol] + testosterone glucuronide [cytosol] => ADP [cytosol] + H+ [cytosol] + Pi [cytosol] + testosterone glucuronide [extracellular]
   Genes: ABCC1
   MetaNetX MNXR104955 Closed in the default model.

1839. MAR08852
   testosterone [cytosol] <=> testosterone [extracellular]
   MetaNetX MNXR104959

1840. MAR08853
   3 Na+ [extracellular] + thiosulfate [extracellular] => 3 Na+ [cytosol] + thiosulfate [cytosol]
   Genes: SLC13A1
   MetaNetX MNXR104967 Closed in the default model.

1841. MAR08854
   thromboxane A2 [cytosol] <=> thromboxane A2 [extracellular]
   MetaNetX MNXR104980

1842. MAR08861
   H2O [cytosol] + urea [cytosol] => H2O [extracellular] + urea [extracellular]
   Genes: SLC14A2 or SLC14A1
   MetaNetX MNXR105156 Closed in the default model.

1843. MAR08863
   12-hydroxydodecanoic acid [cytosol] => 12-hydroxydodecanoic acid [extracellular]
   MetaNetX MNXR105219 Closed in the default model.

1844. MAR08864
   14-hydroxytetradecanoic acid [cytosol] => 14-hydroxytetradecanoic acid [extracellular]
   MetaNetX MNXR105222 Closed in the default model.

1845. MAR08865
   16-hydroxyhexadecanoic acid [cytosol] => 16-hydroxyhexadecanoic acid [extracellular]
   MetaNetX MNXR105220 Closed in the default model.

1846. MAR08866
   19-hydroxytestosterone [cytosol] => 19-hydroxytestosterone [extracellular]
   MetaNetX MNXR105221 Closed in the default model.

1847. MAR08869
   aflatoxin B1-exo-8,9-epoxide [cytosol] => aflatoxin B1-exo-8,9-epoxide [extracellular]
   MetaNetX MNXR97869 Closed in the default model.

1848. MAR08870
   estradiol-17beta [cytosol] <=> estradiol-17beta [extracellular]
   MetaNetX MNXR97956

1849. MAR08873
   IV3NeuAc,III3Fuc-nLc4Cer [cytosol] => IV3NeuAc,III3Fuc-nLc4Cer [extracellular]
   MetaNetX MNXR99684 Closed in the default model.

1850. MAR08878
   globoside [cytosol] <=> globoside [extracellular]
   MetaNetX MNXR100060

1851. MAR08881
   GD1beta [cytosol] <=> GD1beta [extracellular]
   MetaNetX MNXR100081

1852. MAR08883
   GD1c [cytosol] <=> GD1c [extracellular]
   MetaNetX MNXR100084

1853. MAR08889
   betaine [extracellular] + 2 Na+ [extracellular] => betaine [cytosol] + 2 Na+ [cytosol]
   Genes: SLC6A12 Closed in the default model.

1854. MAR08892, EC 3.6.3.10
   ATP [cytosol] + H2O [cytosol] + K+ [extracellular] => ADP [cytosol] + H+ [cytosol] + K+ [cytosol] + Pi [cytosol]
   Genes: (ATP4A and ATP4B) or (ATP12A and ATP4B)
   MetaNetX MNXR100657 Closed in the default model.

1855. MAR08893
   glycerate [cytosol] => glycerate [extracellular]

1856. MAR08896
   GP1calpha [cytosol] <=> GP1calpha [extracellular]
   MetaNetX MNXR100394

1857. MAR08898
   GP1c [cytosol] => GP1c [extracellular]
   MetaNetX MNXR100396 Closed in the default model.

1858. MAR08899
   GQ1balpha [cytosol] <=> GQ1balpha [extracellular]
   MetaNetX MNXR100424

1859. MAR08901
   GQ1b [cytosol] <=> GQ1b [extracellular]
   MetaNetX MNXR100426

1860. MAR08903
   GT1a [cytosol] <=> GT1a [extracellular]
   MetaNetX MNXR100439

1861. MAR08905
   4-hydroxy-17beta-estradiol [cytosol] <=> 4-hydroxy-17beta-estradiol [extracellular]
   MetaNetX MNXR100610

1862. MAR08907
   4-hydroxyphenylacetate [cytosol] <=> 4-hydroxyphenylacetate [extracellular]
   Rhea 33178, 33175; MetaNetX MNXR95054

1863. MAR08913
   lactose [Golgi apparatus] => lactose [cytosol]
   MetaNetX MNXR101027 Closed in the default model.

1864. MAR08763
   lactose [cytosol] => lactose [lysosome]
   MetaNetX MNXR101027 Closed in the default model.

1865. MAR08925
   Na+ [extracellular] + NH3 [cytosol] => Na+ [cytosol] + NH3 [extracellular]
   Genes: SLC9A3 or SLC9A1 or SLC9A2
   MetaNetX MNXR101916 Closed in the default model.

1866. MAR08927
   (1R,2S)-naphthalene 1,2-oxide [cytosol] => (1R,2S)-naphthalene 1,2-oxide [extracellular]
   MetaNetX MNXR102194 Closed in the default model.

1867. MAR08931
   progesterone [cytosol] <=> progesterone [extracellular]
   MetaNetX MNXR103168

1868. MAR09173
   XTP [cytosol] <=> XTP [extracellular]

1869. MAR09175
   itaconate [cytosol] => itaconate [extracellular] Closed in the default model.

1870. MAR09176
   estriol [cytosol] <=> estriol [extracellular]

1871. MAR09182
   D-arginine [cytosol] <=> D-arginine [extracellular]

1872. MAR09183
   ADP-glucose [cytosol] <=> ADP-glucose [extracellular]

1873. MAR09184
   ADP-mannose [cytosol] <=> ADP-mannose [extracellular]

1874. MAR09185
   D-ribulose [cytosol] <=> D-ribulose [extracellular]

1875. MAR09187
   glucose-1,6-bisphosphate [cytosol] <=> glucose-1,6-bisphosphate [extracellular]

1876. MAR09188
   hyodeoxycholate [cytosol] => hyodeoxycholate [extracellular] Closed in the default model.

1877. MAR09189
   glycodeoxycholate [cytosol] => glycodeoxycholate [extracellular] Closed in the default model.

1878. MAR09193
   agmatine [cytosol] <=> agmatine [extracellular]
   Genes: SLC22A2

1879. MAR09608
   lipoic acid [extracellular] + 2 Na+ [extracellular] => lipoic acid [cytosol] + 2 Na+ [cytosol]
   Genes: SLC5A6

1880. MAR09610
   Na+ [extracellular] + succinate [extracellular] => Na+ [cytosol] + succinate [cytosol]
   Genes: SLC13A2

1881. MAR09636
   L-iduronic acid [cytosol] => L-iduronic acid [extracellular]

1882. MAR09638
   4-aminobutanal [cytosol] <=> 4-aminobutanal [extracellular]

1883. MAR09639
   alloxan [cytosol] => alloxan [extracellular] Closed in the default model.

1884. MAR09641
   sphingosine [cytosol] <=> sphingosine [extracellular]

1885. MAR09642
   ADP-ribose-2-phosphate [cytosol] => ADP-ribose-2-phosphate [extracellular] Closed in the default model.

1886. MAR09643
   G00040 [cytosol] => G00040 [extracellular] Closed in the default model.

1887. MAR09644
   G00079 [cytosol] => G00079 [extracellular] Closed in the default model.

1888. MAR09645
   G00082 [cytosol] <=> G00082 [extracellular]

1889. MAR09647
   V3(NeuAc)2-Gb5Cer [cytosol] <=> V3(NeuAc)2-Gb5Cer [extracellular]

1890. MAR09651
   G00086 [cytosol] => G00086 [extracellular] Closed in the default model.

1891. MAR09652
   homovanillate [cytosol] => homovanillate [extracellular] Closed in the default model.

1892. MAR09656
   4-hydroxyretinoic acid [cytosol] => 4-hydroxyretinoic acid [extracellular] Closed in the default model.

1893. MAR09657
   3-deoxy-D-glycero-D-galacto-2-nonulosonic acid [cytosol] <=> 3-deoxy-D-glycero-D-galacto-2-nonulosonic acid [extracellular]

1894. MAR09659
   eumelanin [cytosol] => eumelanin [extracellular] Closed in the default model.

1895. MAR09720
   dolichol [cytosol] => dolichol [extracellular] Closed in the default model.

1896. MAR09728
   glycogen [cytosol] <=> glycogen [extracellular]

1897. MAR04312
   D-glucitol [cytosol] <=> D-glucitol [extracellular]
   Genes: ARCN1 or COPE or COPA or COPB1 or COPG2 or COPG1 or COPB2

1898. MAR08430
   creatine-phosphate [mitochondria] => creatine-phosphate [cytosol]
   MetaNetX MNXR102417 Closed in the default model.

1899. Transport of Creatine Phosphate, Extracellular (Assumed Diffusion)
   creatine-phosphate [cytosol] => creatine-phosphate [extracellular] Closed in the default model.

1900. MAR08070
   (S)-3-sulfolactate [mitochondria] => (S)-3-sulfolactate [cytosol]

1901. MAR08071
   (S)-3-sulfolactate [cytosol] => (S)-3-sulfolactate [extracellular]
   MetaNetX MNXR104441

1902. MAR09015
   SAM [cytosol] => SAM [mitochondria]
   Genes: SLC25A26
   Evidence: PMID 14674884

1903. MAR09019
   CDP [cytosol] => CDP [mitochondria]

1904. MAR00166
   pentanoyl-CoA [cytosol] <=> pentanoyl-CoA [mitochondria]

1905. MAR00172
   heptanoyl-CoA [cytosol] => heptanoyl-CoA [mitochondria] Closed in the default model.

1906. MAR00175
   octanoyl-CoA [cytosol] <=> octanoyl-CoA [mitochondria]

1907. MAR00178
   nonanoyl-CoA [cytosol] => nonanoyl-CoA [mitochondria] Closed in the default model.

1908. MAR00182
   decanoyl-CoA [cytosol] <=> decanoyl-CoA [mitochondria]

1909. MAR00185
   undecanoyl-CoA [cytosol] => undecanoyl-CoA [mitochondria] Closed in the default model.

1910. MAR00578
   acyl-CoA pool [cytosol] => acyl-CoA pool [mitochondria]
   Evidence: PMID 1550861

1911. MAR00587
   CL pool [cytosol] <=> CL pool [mitochondria]

1912. MAR00962
   5(S)-HPETE [cytosol] <=> 5(S)-HPETE [mitochondria]

1913. MAR01145
   5-oxo-6-trans-LTB4 [cytosol] <=> 5-oxo-6-trans-LTB4 [mitochondria]

1914. MAR01173
   3-oxo-10(R)-hydroxy-octadeca-(6E,8E,12Z)-trienoate [cytosol] <=> 3-oxo-10(R)-hydroxy-octadeca-(6E,8E,12Z)-trienoate [mitochondria]

1915. MAR01187
   5-oxo-(6E)-12-epi-LTB4 [cytosol] <=> 5-oxo-(6E)-12-epi-LTB4 [mitochondria]

1916. MAR01215
   3-oxo-10(S)-hydroxy-octadeca-(6E,8E,12Z)-trienoate [cytosol] <=> 3-oxo-10(S)-hydroxy-octadeca-(6E,8E,12Z)-trienoate [mitochondria]

1917. MAR01243
   20-COOH-10,11-dihydro-LTB4 [cytosol] <=> 20-COOH-10,11-dihydro-LTB4 [mitochondria]

1918. MAR01267
   10,11-dihydro-LTB4-CoA [cytosol] => 10,11-dihydro-LTB4-CoA [mitochondria] Closed in the default model.

1919. MAR01284
   10,11-dihydro-12-epi-LTB4 [cytosol] <=> 10,11-dihydro-12-epi-LTB4 [mitochondria]

1920. MAR01572
   HMG-CoA [cytosol] <=> HMG-CoA [mitochondria]
   MetaNetX MNXR100661

1921. MAR01602
   5beta-cholestan-3alpha,7alpha,12alpha-triol [cytosol] <=> 5beta-cholestan-3alpha,7alpha,12alpha-triol [mitochondria]
   Evidence: PMID 12543708
   MetaNetX MNXR105242, MNXR125293

1922. MAR01925
   cholesterol-STAR [cytosol] => cholesterol-STAR [mitochondria] Closed in the default model.

1923. MAR01930
   isocaproic-aldehyde [mitochondria] => isocaproic-aldehyde [cytosol]
   MetaNetX MNXR125315

1924. MAR08100
   isocaproic-aldehyde [cytosol] <=> isocaproic-aldehyde [extracellular]
   MetaNetX MNXR95036

1925. MAR01936
   pregnenolone [cytosol] <=> pregnenolone [mitochondria]
   MetaNetX MNXR103167

1926. MAR01994
   11-deoxycortisol [cytosol] => 11-deoxycortisol [mitochondria]
   Evidence: PMID 15583024
   MetaNetX MNXR125313 Closed in the default model.

1927. MAR01997
   cortisol [cytosol] <=> cortisol [mitochondria]
   MetaNetX MNXR125314

1928. MAR02008
   11-deoxycorticosterone [cytosol] => 11-deoxycorticosterone [mitochondria]
   Evidence: PMID 15583024
   MetaNetX MNXR125312

1929. MAR02012
   aldosterone [mitochondria] => aldosterone [cytosol]

1930. MAR02013
   aldosterone [cytosol] <=> aldosterone [extracellular]

1931. MAR02065
   estrone-2,3-quinone [cytosol] <=> estrone-2,3-quinone [mitochondria]

1932. MAR02080
   estrone-3,4-quinone [cytosol] <=> estrone-3,4-quinone [mitochondria]

1933. MAR02094
   17beta-estradiol-3,4-quinone [cytosol] + H+ [inner mitochondria] => 17beta-estradiol-3,4-quinone [mitochondria] + H+ [mitochondria]

1934. MAR02105
   17beta-estradiol-2,3-quinone [cytosol] <=> 17beta-estradiol-2,3-quinone [mitochondria]

1935. MAR03762
   2-methyl-3-oxopropanoate [cytosol] => 2-methyl-3-oxopropanoate [mitochondria] Closed in the default model.

1936. MAR03789
   methylmalonate [cytosol] <=> methylmalonate [mitochondria]

1937. MAR03818
   L-glutamate 5-semialdehyde [cytosol] => L-glutamate 5-semialdehyde [mitochondria] Closed in the default model.

1938. MAR03946
   H2O2 [cytosol] => H2O2 [mitochondria]
   MetaNetX MNXR98640 Closed in the default model.

1939. MAR03954
   aminoacetone [mitochondria] => aminoacetone [cytosol]
   MetaNetX MNXR95150

1940. Assumed Passive Diffusion into Extracellular Space
   aminoacetone [extracellular] <=> aminoacetone [cytosol]

1941. MAR04205
   thiamin-PP [cytosol] + H+ [inner mitochondria] => H+ [mitochondria] + thiamin-PP [mitochondria] Closed in the default model.

1942. MAR04266
   nicotinamide D-ribonucleotide [cytosol] => nicotinamide D-ribonucleotide [mitochondria] Closed in the default model.

1943. MAR04684
   phenylacetaldehyde [cytosol] + H+ [inner mitochondria] => H+ [mitochondria] + phenylacetaldehyde [mitochondria] Closed in the default model.

1944. MAR04720
   pantetheine [cytosol] => pantetheine [mitochondria]
   MetaNetX MNXR105410 Closed in the default model.

1945. MAR04729
   N-pantothenoylcysteine [cytosol] <=> N-pantothenoylcysteine [mitochondria]
   MetaNetX MNXR105422

1946. MAR04738
   2-aminoadipate 6-semialdehyde [cytosol] + L-2-aminoadipate [mitochondria] => 2-aminoadipate 6-semialdehyde [mitochondria] + L-2-aminoadipate [cytosol]
   MetaNetX MNXR106331 Closed in the default model.

1947. MAR04754
   protoporphyrinogen IX [cytosol] => protoporphyrinogen IX [mitochondria]
   Genes: ABCB6
   MetaNetX MNXR103127

1948. MAR04756
   protoporphyrin [cytosol] <=> protoporphyrin [mitochondria]
   Genes: ABCB6

1949. MAR04760
   heme [cytosol] <=> heme [mitochondria]
   Genes: ABCB6
   Evidence: PMID 17785948
   MetaNetX MNXR102625

1950. MAR04843
   GDP [cytosol] + GTP [mitochondria] => GDP [mitochondria] + GTP [cytosol]
   Genes: ALDH3A1 or ALDH3B2 or ALDH1A3
   Evidence: PMID 11078702
   MetaNetX MNXR105390 Closed in the default model.

1951. MAR04850
   dUMP [mitochondria] => dUMP [cytosol]
   Evidence: PMID 12657464, 14519855, 16194150
   MetaNetX MNXR97813 Closed in the default model.

1952. MAR07859
   dUMP [cytosol] <=> dUMP [nucleus]
   MetaNetX MNXR97813

1953. MAR04870
   malonate [cytosol] + Pi [mitochondria] => malonate [mitochondria] + Pi [cytosol]
   Genes: SLC25A10
   Evidence: PMID 14598172, 10585886, 4424886, 4441366, 5099217, 8329439
   MetaNetX MNXR105397 Closed in the default model.

1954. MAR04871
   malonate [cytosol] + sulfate [mitochondria] => malonate [mitochondria] + sulfate [cytosol]
   Genes: SLC25A10
   Evidence: PMID 14598172, 10585886, 4424886, 4441366, 5099217, 8329439
   MetaNetX MNXR105398 Closed in the default model.

1955. MAR04872
   malonate [cytosol] + sulfite [mitochondria] => malonate [mitochondria] + sulfite [cytosol]
   Genes: SLC25A10
   Evidence: PMID 14598172, 10585886, 4424886, 4441366, 5099217, 8329439
   MetaNetX MNXR105399 Closed in the default model.

1956. MAR04874
   NH3 [cytosol] <=> NH3 [mitochondria]
   Evidence: PMID 3888072
   MetaNetX MNXR101950

1957. MAR04888
   H2O [cytosol] => H2O [mitochondria]
   Genes: AQP8
   Evidence: PMID 3888072, 4684694
   Rhea 29670, 29667; MetaNetX MNXR98641 Closed in the default model.

1958. MAR04898
   O2 [cytosol] <=> O2 [mitochondria]
   MetaNetX MNXR102090

1959. MAR04905
   ATP [cytosol] + Pi [mitochondria] => ATP [mitochondria] + Pi [cytosol]
   Evidence: PMID 8132483
   MetaNetX MNXR105401 Closed in the default model.

1960. MAR04914
   CoA [cytosol] <=> CoA [mitochondria]
   Genes: SLC25A16 or SLC25A42
   Evidence: PMID 14598172, 19429682
   MetaNetX MNXR96815

1961. MAR04922
   CO2 [cytosol] <=> CO2 [mitochondria]
   Evidence: PMID 3888072, 911815
   MetaNetX MNXR96810

1962. MAR04951
   urea [cytosol] => urea [mitochondria]
   Genes: AQP9
   Evidence: PMID 10505683, 10747366, 11546670, 12571750, 12856182, 8514890, 9124577
   Rhea 32802, 32799; MetaNetX MNXR105156 Closed in the default model.

1963. MAR04979
   thymine [cytosol] => thymine [mitochondria]
   Evidence: PMID 12838422, 168203, 3728675, 8438778, 12006583, 14747464, 16595656, 17187757, 17279066, 6778226, 7479738, 7419607, 1260500
   MetaNetX MNXR104853

1964. MAR04998
   dGMP [mitochondria] => dGMP [cytosol]
   MetaNetX MNXR97322 Closed in the default model.

1965. MAR05014
   dihydrothymine [mitochondria] => dihydrothymine [cytosol]
   Evidence: PMID 1260500
   MetaNetX MNXR105411

1966. Transport of 5, 6-Dihydrothymine, Sodium Symport, EC 3.1.1.4
   dihydrothymine [cytosol] + Na+ [cytosol] <=> Na+ [extracellular] + dihydrothymine [extracellular]

1967. Transport of 5, 6-Dihydrothymine, Diffusion, EC 3.1.1.4
   dihydrothymine [cytosol] => dihydrothymine [extracellular] Closed in the default model.

1968. MAR05022
   NH4+ [cytosol] => NH4+ [mitochondria]
   Genes: RHAG or RHBG or RHCG
   Rhea 28750, 28747; MetaNetX MNXR101950 Closed in the default model.

1969. MAR05036
   guanosine [mitochondria] => guanosine [cytosol]
   Genes: SLC29A1
   Evidence: PMID 12838422, 12006583, 14747464, 16595656, 17187757, 17279066, 7479738
   MetaNetX MNXR100433

1970. MAR05037
   guanosine [cytosol] => guanosine [extracellular]
   Genes: SLC29A1 or SLC29A2
   Evidence: PMID 12838422, 12006583, 14747464, 16595656, 17187757, 17279066, 7479738
   MetaNetX MNXR100433 Closed in the default model.

1971. MAR05129
   guanosine [extracellular] + Na+ [extracellular] => guanosine [cytosol] + Na+ [cytosol]
   Genes: SLC28A2 or SLC28A3
   Evidence: PMID 12856181, 10772724
   MetaNetX MNXR100435 Closed in the default model.

1972. MAR07729
   guanosine [cytosol] <=> guanosine [lysosome]
   Genes: SLC29A3
   MetaNetX MNXR100433

1973. Guanosine Transport in via Proton Symport Reversible
   guanosine [extracellular] + H+ [extracellular] <=> guanosine [cytosol] + H+ [cytosol]
   Genes: SLC28A3
   Rhea 29586, 29583; MetaNetX MNXR100434

1974. MAR06360
   guanosine [extracellular] + 2 Na+ [extracellular] => guanosine [cytosol] + 2 Na+ [cytosol]
   Genes: SLC28A3
   Evidence: PMID 12856181
   MetaNetX MNXR100436 Closed in the default model.

1975. MAR05043
   Pi [cytosol] + H+ [inner mitochondria] => H+ [mitochondria] + Pi [mitochondria]
   Genes: SLC25A3
   Evidence: PMID 14598172, 18406340, 2670944, 8132483
   MetaNetX MNXR102872

1976. MAR05222
   mitoApo-[ACP] [cytosol] => mitoApo-[ACP] [mitochondria] Closed in the default model.

1977. MAR05225
   STAR [mitochondria] => STAR [cytosol] Closed in the default model.

1978. MAR05224
   STAR [cytosol] => STAR [lysosome] Closed in the default model.

1979. MAR05304
   dTMP [cytosol] => dTMP [mitochondria]
   Evidence: PMID 17124168
   MetaNetX MNXR97806 Closed in the default model.

1980. MAR05361
   propanoyl-CoA [cytosol] => propanoyl-CoA [mitochondria]
   MetaNetX MNXR103102 Closed in the default model.

1981. MAR06328
   ADP [cytosol] + ATP [mitochondria] <=> ADP [mitochondria] + ATP [cytosol]
   Genes: SLC25A5 or SLC25A4 or SLC25A6
   Evidence: PMID 1459, 18406340, 8132483, 14598172
   Rhea 35002, 34999; KEGG R00124; MetaNetX MNXR96123

1982. MAR06338
   ATP [mitochondria] + dATP [cytosol] => ATP [cytosol] + dATP [mitochondria]
   Genes: SLC25A19
   Evidence: PMID 14598172
   MetaNetX MNXR97645

1983. MAR06339
   ATP [mitochondria] + dGTP [cytosol] => ATP [cytosol] + dGTP [mitochondria]
   Genes: SLC25A19
   Evidence: PMID 14598172
   MetaNetX MNXR97670

1984. MAR06340
   ATP [mitochondria] + dUTP [cytosol] => ATP [cytosol] + dUTP [mitochondria]
   Genes: SLC25A19
   Evidence: PMID 14598172
   MetaNetX MNXR97656

1985. MAR06341
   ADP [mitochondria] + dATP [cytosol] => ADP [cytosol] + dATP [mitochondria]
   Genes: SLC25A19
   Evidence: PMID 14598172
   MetaNetX MNXR97638

1986. MAR06342
   ADP [mitochondria] + dGTP [cytosol] => ADP [cytosol] + dGTP [mitochondria]
   Genes: SLC25A19
   Evidence: PMID 14598172
   MetaNetX MNXR97671

1987. MAR06343
   ADP [mitochondria] + dUTP [cytosol] => ADP [cytosol] + dUTP [mitochondria]
   Genes: SLC25A19
   Evidence: PMID 14598172
   MetaNetX MNXR97655

1988. MAR06438
   3-carboxy-alpha-chromanol [cytosol] <=> 3-carboxy-alpha-chromanol [mitochondria]

1989. MAR06454
   gamma-carboxyethyl-hydroxychroman [mitochondria] => gamma-carboxyethyl-hydroxychroman [cytosol]

1990. MAR06469
   13-carboxy-gamma-tocopherol [cytosol] => 13-carboxy-gamma-tocopherol [mitochondria]

1991. MAR06513
   FAD [mitochondria] + FADH2 [cytosol] => FAD [cytosol] + FADH2 [mitochondria]
   MetaNetX MNXR105454 Closed in the default model.

1992. MAR06517
   hydrogen-cyanide [cytosol] <=> hydrogen-cyanide [mitochondria]
   MetaNetX MNXR96957

1993. MAR06890
   4-hydroxybenzoate [cytosol] <=> 4-hydroxybenzoate [mitochondria]

1994. MAR06902
   all-trans-decaprenyl-diphosphate [cytosol] <=> all-trans-decaprenyl-diphosphate [mitochondria]

1995. MAR07638
   H+ [cytosol] => H+ [mitochondria]
   Genes: SLC25A14 or UCP1 or SLC25A27 or UCP3 or UCP2
   MetaNetX MNXR100765 Closed in the default model.

1996. MAR07708
   glyoxalate [cytosol] => glyoxalate [mitochondria]
   MetaNetX MNXR100306 Closed in the default model.

1997. MAR07757
   succinyl-CoA [cytosol] + H+ [inner mitochondria] => H+ [mitochondria] + succinyl-CoA [mitochondria]
   Genes: DBI

1998. MAR07769
   SAH [cytosol] + SAM [mitochondria] <=> SAH [mitochondria] + SAM [cytosol]
   Genes: SLC25A26
   Evidence: PMID 14674884
   MetaNetX MNXR95811

1999. MAR07833
   ATP [mitochondria] + dTTP [cytosol] => ATP [cytosol] + dTTP [mitochondria]
   Genes: SLC25A19
   MetaNetX MNXR97657

2000. MAR07834
   ADP [mitochondria] + dTTP [cytosol] => ADP [cytosol] + dTTP [mitochondria]
   Genes: SLC25A19
   MetaNetX MNXR97658

2001. MAR07845
   ADP [mitochondria] + dCTP [cytosol] => ADP [cytosol] + dCTP [mitochondria]
   Genes: SLC25A19
   MetaNetX MNXR97668

2002. MAR07846
   ATP [mitochondria] + dCTP [cytosol] => ATP [cytosol] + dCTP [mitochondria]
   Genes: SLC25A19
   MetaNetX MNXR97669

2003. MAR07914
   10-formyl-THF-glu(5) [mitochondria] => 10-formyl-THF-glu(5) [cytosol]
   MetaNetX MNXR94668 Closed in the default model.

2004. MAR07915
   10-formyl-THF-glu(5) [cytosol] => 10-formyl-THF-glu(5) [lysosome]
   MetaNetX MNXR94668 Closed in the default model.

2005. MAR07917
   10-formyl-THF-glu(6) [mitochondria] => 10-formyl-THF-glu(6) [cytosol]
   MetaNetX MNXR94669 Closed in the default model.

2006. MAR07918
   10-formyl-THF-glu(6) [cytosol] => 10-formyl-THF-glu(6) [lysosome]
   MetaNetX MNXR94669 Closed in the default model.

2007. MAR07923
   10-formyl-THF-glu(7) [mitochondria] => 10-formyl-THF-glu(7) [cytosol]
   MetaNetX MNXR94670

2008. MAR07924
   10-formyl-THF-glu(7) [cytosol] => 10-formyl-THF-glu(7) [lysosome]
   MetaNetX MNXR94670

2009. MAR07995
   vitamin D2 [cytosol] <=> vitamin D2 [mitochondria]
   MetaNetX MNXR105201

2010. MAR07998
   25-hydroxyvitamin D2 [cytosol] <=> 25-hydroxyvitamin D2 [mitochondria]

2011. MAR08000
   (24R)-24,25-dihydroxycalciol [mitochondria] => (24R)-24,25-dihydroxycalciol [cytosol] Closed in the default model.

2012. MAR08007
   (24R)-24,25-dihydroxycalciol [cytosol] => (24R)-24,25-dihydroxycalciol [extracellular] Closed in the default model.

2013. MAR08001
   24R,25-dihyoxyvitamin D2 [mitochondria] => 24R,25-dihyoxyvitamin D2 [cytosol]

2014. MAR08002
   24R,25-dihyoxyvitamin D2 [cytosol] => 24R,25-dihyoxyvitamin D2 [extracellular]

2015. MAR08009
   calcidiol [cytosol] <=> calcidiol [mitochondria]

2016. MAR08089
   L-3-amino-isobutanoate [mitochondria] => L-3-amino-isobutanoate [cytosol]
   Genes: ABAT

2017. MAR08090
   L-3-amino-isobutanoate [cytosol] => L-3-amino-isobutanoate [extracellular]
   MetaNetX MNXR94853 Closed in the default model.

2018. 3-Amino-Isobutyrate Transport, Sodium Symport
   L-3-amino-isobutanoate [extracellular] + 2 Na+ [extracellular] <=> L-3-amino-isobutanoate [cytosol] + 2 Na+ [cytosol]
   Evidence: PMID 21501141, 15058382, 18195088

2019. 3-Amino-Isobutyrate Transport, Proton Symport
   H+ [extracellular] + L-3-amino-isobutanoate [extracellular] => H+ [cytosol] + L-3-amino-isobutanoate [cytosol]
   Evidence: PMID 21501141, 15058382, 18195088 Closed in the default model.

2020. MAR08120
   pentaglutamyl-folate(THF) [mitochondria] => pentaglutamyl-folate(THF) [cytosol]
   MetaNetX MNXR95093 Closed in the default model.

2021. MAR08119
   pentaglutamyl-folate(THF) [cytosol] => pentaglutamyl-folate(THF) [lysosome]
   MetaNetX MNXR95093 Closed in the default model.

2022. MAR08122
   hexaglutamyl-folate(DHF) [mitochondria] => hexaglutamyl-folate(DHF) [cytosol]
   MetaNetX MNXR95096 Closed in the default model.

2023. MAR08121
   hexaglutamyl-folate(DHF) [cytosol] => hexaglutamyl-folate(DHF) [lysosome]
   MetaNetX MNXR95096 Closed in the default model.

2024. MAR08124
   hexaglutamyl-folate(THF) [mitochondria] => hexaglutamyl-folate(THF) [cytosol]
   MetaNetX MNXR95105 Closed in the default model.

2025. MAR08123
   hexaglutamyl-folate(THF) [cytosol] => hexaglutamyl-folate(THF) [lysosome]
   MetaNetX MNXR95105 Closed in the default model.

2026. MAR08126
   heptaglutamyl-folate(DHF) [mitochondria] => heptaglutamyl-folate(DHF) [cytosol]
   MetaNetX MNXR95109

2027. MAR08125
   heptaglutamyl-folate(DHF) [cytosol] => heptaglutamyl-folate(DHF) [lysosome]
   MetaNetX MNXR95109

2028. MAR08128
   heptaglutamyl-folate(THF) [mitochondria] => heptaglutamyl-folate(THF) [cytosol]
   MetaNetX MNXR95112

2029. MAR08127
   heptaglutamyl-folate(THF) [cytosol] => heptaglutamyl-folate(THF) [lysosome]
   MetaNetX MNXR95112

2030. MAR08356
   acetaldehyde [cytosol] => acetaldehyde [mitochondria]
   MetaNetX MNXR95212 Closed in the default model.

2031. MAR08411
   O2- [cytosol] <=> O2- [mitochondria]
   MetaNetX MNXR102089

2032. MAR08505
   lactaldehyde [cytosol] => lactaldehyde [mitochondria] Closed in the default model.

2033. MAR08510
   (R)-S-lactoylglutathione [cytosol] <=> (R)-S-lactoylglutathione [mitochondria]

2034. MAR08562
   indole-3-acetaldehyde [cytosol] => indole-3-acetaldehyde [mitochondria] Closed in the default model.

2035. MAR08614
   cob(II)alamin [cytosol] => cob(II)alamin [mitochondria]
   Genes: MMAA
   MetaNetX MNXR96476

2036. MAR08627
   N-acetyl-L-aspartate [mitochondria] => N-acetyl-L-aspartate [cytosol]
   MetaNetX MNXR101807 Closed in the default model.

2037. Transport of N-Acetyl-L-Aspartate
   3 Na+ [cytosol] + N-acetyl-L-aspartate [cytosol] => 3 Na+ [extracellular] + N-acetyl-L-aspartate [extracellular]
   Evidence: PMID 15836629 Closed in the default model.

2038. MAR08680
   corticosterone [cytosol] => corticosterone [mitochondria]
   MetaNetX MNXR96918 Closed in the default model.

2039. MAR08776
   hydroxypyruvate [cytosol] => hydroxypyruvate [mitochondria] Closed in the default model.

2040. MAR08848
   thiocyanate [mitochondria] => thiocyanate [cytosol]
   MetaNetX MNXR104749

2041. MAR06514
   thiocyanate [cytosol] <=> thiocyanate [extracellular]

2042. MAR09174
   itaconate [cytosol] => itaconate [mitochondria] Closed in the default model.

2043. MAR09194
   agmatine [cytosol] <=> agmatine [mitochondria]

2044. MAR09675
   glycolate [mitochondria] <=> glycolate [cytosol]
   Rhea 29450, 29447

2045. MAR07705
   glycolate [cytosol] => glycolate [peroxisome]
   MetaNetX MNXR100333 Closed in the default model.

2046. Diffusion of Glycolate
   glycolate [cytosol] <=> glycolate [extracellular]
   Rhea 29450, 29447; MetaNetX MNXR100333

2047. MAR09676
   indoleacetate [mitochondria] => indoleacetate [cytosol] Closed in the default model.

2048. Transport of Indole-3-Acetate
   indoleacetate [cytosol] <=> indoleacetate [extracellular]

2049. MAR09677
   L-1-pyrroline-3-hydroxy-5-carboxylate [mitochondria] => L-1-pyrroline-3-hydroxy-5-carboxylate [cytosol] Closed in the default model.

2050. MAR01135
   20-COOH-LTB4 [cytosol] <=> 20-COOH-LTB4 [peroxisome]

2051. MAR01144
   5-oxo-6-trans-LTB4 [cytosol] <=> 5-oxo-6-trans-LTB4 [peroxisome]

2052. MAR01172
   3-oxo-10(R)-hydroxy-octadeca-(6E,8E,12Z)-trienoate [cytosol] <=> 3-oxo-10(R)-hydroxy-octadeca-(6E,8E,12Z)-trienoate [peroxisome]

2053. MAR01188
   5-oxo-(6E)-12-epi-LTB4 [cytosol] <=> 5-oxo-(6E)-12-epi-LTB4 [peroxisome]

2054. MAR01214
   3-oxo-10(S)-hydroxy-octadeca-(6E,8E,12Z)-trienoate [cytosol] <=> 3-oxo-10(S)-hydroxy-octadeca-(6E,8E,12Z)-trienoate [peroxisome]

2055. MAR01242
   20-COOH-10,11-dihydro-LTB4 [cytosol] => 20-COOH-10,11-dihydro-LTB4 [peroxisome] Closed in the default model.

2056. MAR01268
   10,11-dihydro-LTB4-CoA [cytosol] => 10,11-dihydro-LTB4-CoA [peroxisome] Closed in the default model.

2057. MAR01283
   10,11-dihydro-12-epi-LTB4 [cytosol] <=> 10,11-dihydro-12-epi-LTB4 [peroxisome]

2058. MAR01443
   (R)-mevalonate [cytosol] => (R)-mevalonate [peroxisome]
   Genes: SLC16A1
   Evidence: PMID 17180682
   MetaNetX MNXR105406 Closed in the default model.

2059. MAR02067
   estrone-2,3-quinone [cytosol] <=> estrone-2,3-quinone [peroxisome]

2060. MAR02082
   estrone-3,4-quinone [cytosol] <=> estrone-3,4-quinone [peroxisome]

2061. MAR02093
   17beta-estradiol-3,4-quinone [cytosol] <=> 17beta-estradiol-3,4-quinone [peroxisome]

2062. MAR02104
   17beta-estradiol-2,3-quinone [cytosol] <=> 17beta-estradiol-2,3-quinone [peroxisome]

2063. MAR02407
   (6Z,9Z,12Z,15Z,18Z)-tetracosapentaenoyl-CoA [cytosol] <=> (6Z,9Z,12Z,15Z,18Z)-tetracosapentaenoyl-CoA [peroxisome]
   Genes: ABCD1

2064. MAR02509
   (6Z,9Z,12Z,15Z,18Z,21Z)-tetracosahexaenoyl-CoA [cytosol] <=> (6Z,9Z,12Z,15Z,18Z,21Z)-tetracosahexaenoyl-CoA [peroxisome]
   Genes: ABCD1

2065. MAR02547
   5-oxo-EPE [cytosol] <=> 5-oxo-EPE [peroxisome]

2066. MAR03008
   ATP [cytosol] + H2O [cytosol] + propanoyl-CoA [cytosol] => ADP [cytosol] + H+ [cytosol] + Pi [cytosol] + propanoyl-CoA [peroxisome]
   Genes: IDH3G or PDZD4 or ABCD1 or SLC6A8 or PNCK or DUSP9 or SSR4 or SRPK3 or BCAP31 or PLXNB3 or L1CAM
   Evidence: PMID 18619829
   MetaNetX MNXR106312 Closed in the default model.

2067. MAR03017
   (13Z)-eicosenoyl-CoA [cytosol] + ATP [cytosol] + H2O [cytosol] => (13Z)-eicosenoyl-CoA [peroxisome] + ADP [cytosol] + H+ [cytosol] + Pi [cytosol]
   Genes: IDH3G or PDZD4 or ABCD1 or SLC6A8 or PNCK or DUSP9 or SSR4 or SRPK3 or BCAP31 or PLXNB3 or L1CAM
   Evidence: PMID 18619829

2068. MAR03018
   tricosanoyl-CoA [cytosol] <=> tricosanoyl-CoA [peroxisome]
   Genes: ABCD1

2069. MAR03020
   (15Z)-tetracosenoyl-CoA [cytosol] => (15Z)-tetracosenoyl-CoA [peroxisome]
   Genes: ABCD1

2070. MAR03021
   12,15,18,21-tetracosatetraenoyl-CoA [cytosol] <=> 12,15,18,21-tetracosatetraenoyl-CoA [peroxisome]
   Genes: ABCD1

2071. MAR03022
   hexacosanoyl-CoA [cytosol] <=> hexacosanoyl-CoA [peroxisome]
   Genes: ABCD1
   Evidence: PMID 18757502
   MetaNetX MNXR124347

2072. MAR03023
   hexacosenoyl-CoA [cytosol] => hexacosenoyl-CoA [peroxisome]
   Genes: ABCD1

2073. MAR03024
   (9Z,12Z,15Z,18Z,21Z)-tetracosapentaenoyl-CoA [cytosol] <=> (9Z,12Z,15Z,18Z,21Z)-tetracosapentaenoyl-CoA [peroxisome]
   Genes: ABCD1

2074. MAR03025
   (9Z,12Z,15Z,18Z)-tetracosatetraenoyl-CoA [cytosol] <=> (9Z,12Z,15Z,18Z)-tetracosatetraenoyl-CoA [peroxisome]
   Genes: ABCD1

2075. MAR03473
   AMP [peroxisome] + ATP [cytosol] => AMP [cytosol] + ATP [peroxisome]
   Genes: SLC25A17
   Evidence: PMID 16756494, 9874197, 12445829, 14598172, 18406340, 9759482
   MetaNetX MNXR96124

2076. MAR03947
   H2O2 [cytosol] => H2O2 [peroxisome]
   MetaNetX MNXR98640 Closed in the default model.

2077. MAR03948
   isopentenyl-pPP [cytosol] <=> isopentenyl-pPP [peroxisome]

2078. MAR04469
   hydroxypyruvate [cytosol] => hydroxypyruvate [peroxisome]
   MetaNetX MNXR100702 Closed in the default model.

2079. MAR04890
   H2O [cytosol] => H2O [peroxisome]
   Evidence: PMID 3888072, 4684694
   Rhea 29670, 29667; MetaNetX MNXR98641 Closed in the default model.

2080. MAR04900
   O2 [cytosol] <=> O2 [peroxisome]
   MetaNetX MNXR102090

2081. MAR04908
   ADP [cytosol] + ATP [peroxisome] <=> ADP [peroxisome] + ATP [cytosol]
   Genes: NME1-NME2 or NME3 or NME4 or NME5 or NME7 or AK9 or NME6 or NME1 or NME2
   Evidence: PMID 1459, 18406340, 8132483, 14598172
   Rhea 35002, 34999; KEGG R00124; MetaNetX MNXR96123

2082. MAR04915
   CoA [cytosol] => CoA [peroxisome]
   Evidence: PMID 14598172
   MetaNetX MNXR96815 Closed in the default model.

2083. MAR04924
   CO2 [cytosol] <=> CO2 [peroxisome]
   Evidence: PMID 3888072, 911815
   MetaNetX MNXR96810

2084. MAR04945
   formyl-CoA [cytosol] <=> formyl-CoA [peroxisome]
   Evidence: PMID 11300510, 16171773, 18288723, 3768436, 911815

2085. MAR05344
   H+ [cytosol] + Pi [cytosol] => H+ [peroxisome] + Pi [peroxisome]
   Evidence: PMID 8691743
   Rhea 29942, 29939; MetaNetX MNXR102871 Closed in the default model.

2086. MAR05346
   PPi [cytosol] <=> PPi [peroxisome]
   Evidence: PMID 3031070, 6253473
   MetaNetX MNXR103112

2087. MAR05362
   propanoyl-CoA [cytosol] => propanoyl-CoA [peroxisome]
   MetaNetX MNXR103102 Closed in the default model.

2088. MAR05453
   Na+ [cytosol] => Na+ [peroxisome]
   MetaNetX MNXR101804 Closed in the default model.

2089. MAR07590
   acylglycerone-phosphate [cytosol] <=> acylglycerone-phosphate [peroxisome]
   MetaNetX MNXR95448

2090. MAR07596
   alkyl-glycerone-3-phosphate [cytosol] <=> alkyl-glycerone-3-phosphate [peroxisome]
   MetaNetX MNXR95616

2091. MAR07707
   glyoxalate [cytosol] => glyoxalate [peroxisome]
   MetaNetX MNXR100306 Closed in the default model.

2092. MAR07771
   NAD+ [peroxisome] => NAD+ [cytosol]
   MetaNetX MNXR101881 Closed in the default model.

2093. MAR07775
   NADH [cytosol] => NADH [peroxisome]
   MetaNetX MNXR101881 Closed in the default model.

2094. MAR07777
   NADP+ [peroxisome] => NADP+ [cytosol]
   MetaNetX MNXR101896

2095. MAR07779
   NADPH [cytosol] => NADPH [peroxisome]
   MetaNetX MNXR101894

2096. MAR07782
   ADP [cytosol] => ADP [peroxisome]
   MetaNetX MNXR95484 Closed in the default model.

2097. MAR07783
   AMP [cytosol] => AMP [peroxisome]
   MetaNetX MNXR95830 Closed in the default model.

2098. MAR07785
   ATP [cytosol] => ATP [peroxisome]
   MetaNetX MNXR96140 Closed in the default model.

2099. MAR07788
   FADH2 [cytosol] => FADH2 [peroxisome]
   MetaNetX MNXR99212 Closed in the default model.

2100. MAR07790
   FAD [cytosol] => FAD [peroxisome]
   MetaNetX MNXR99217 Closed in the default model.

2101. MAR08020
   1-piperideine-6-carboxylate [cytosol] => 1-piperideine-6-carboxylate [peroxisome]
   MetaNetX MNXR104832 Closed in the default model.

2102. MAR08359
   acetaldehyde [cytosol] => acetaldehyde [peroxisome]
   MetaNetX MNXR95212 Closed in the default model.

2103. MAR08414
   O2- [cytosol] <=> O2- [peroxisome]
   MetaNetX MNXR102089

2104. MAR08754
   hypoxanthine [cytosol] => hypoxanthine [peroxisome]
   MetaNetX MNXR100749 Closed in the default model.

2105. MAR08756
   ethanol [cytosol] => ethanol [peroxisome]
   Rhea 35270, 35267 Closed in the default model.

2106. MAR08860
   urate [peroxisome] => urate [cytosol]
   MetaNetX MNXR105145 Closed in the default model.

2107. MAR08926
   NH3 [cytosol] <=> NH3 [peroxisome]
   MetaNetX MNXR101950

2108. MAR09181
   D-arginine [cytosol] <=> D-arginine [peroxisome]

2109. MAR09680
   OAA [peroxisome] <=> OAA [cytosol]

2110. Transport of Oxaloacetate, Proton Symport
   H+ [cytosol] + OAA [cytosol] => H+ [extracellular] + OAA [extracellular]
   Evidence: PMID 10722937
   MetaNetX MNXR102100 Closed in the default model.

2111. MAR01090
   acetyl-CoA [cytosol] <=> acetyl-CoA [nucleus]
   MetaNetX MNXR95223

2112. MAR01095
   H+ [cytosol] => H+ [nucleus]
   Rhea 34982, 34979 Closed in the default model.

2113. MAR04274
   deamido-NAD [cytosol] <=> deamido-NAD [nucleus]
   MetaNetX MNXR97625

2114. MAR04277
   NH3 [cytosol] <=> NH3 [nucleus]
   MetaNetX MNXR101950

2115. MAR04535
   CMP-N-acetylneuraminate [cytosol] <=> CMP-N-acetylneuraminate [nucleus]
   Genes: SLC35A1
   MetaNetX MNXR96802

2116. MAR04893
   H2O [cytosol] <=> H2O [nucleus]
   Rhea 29670, 29667; MetaNetX MNXR98641

2117. MAR04904
   O2 [cytosol] <=> O2 [nucleus]

2118. MAR04916
   CoA [cytosol] <=> CoA [nucleus]
   Evidence: PMID 14598172

2119. MAR05422
   PPi [cytosol] <=> PPi [nucleus]
   MetaNetX MNXR103112

2120. MAR05423
   CTP [cytosol] <=> CTP [nucleus]
   MetaNetX MNXR96946

2121. MAR06617
   thioredoxin [cytosol] <=> thioredoxin [nucleus]

2122. MAR06619
   oxidized thioredoxin [cytosol] <=> oxidized thioredoxin [nucleus]

2123. MAR07653
   5-pp-inspP5 [cytosol] => 5-pp-inspP5 [nucleus]
   MetaNetX MNXR103117 Closed in the default model.

2124. MAR07664
   biocytin [cytosol] <=> biocytin [nucleus]
   MetaNetX MNXR96263

2125. MAR07712
   AMP [cytosol] <=> AMP [nucleus]

2126. MAR07763
   H2O2 [cytosol] <=> H2O2 [nucleus]
   MetaNetX MNXR98640

2127. MAR07764
   Pi [cytosol] <=> Pi [nucleus]
   Rhea 32826, 32823; MetaNetX MNXR102871

2128. MAR07765
   SAM [cytosol] <=> SAM [nucleus]
   MetaNetX MNXR95809

2129. MAR07767
   SAH [cytosol] <=> SAH [nucleus]
   MetaNetX MNXR95626

2130. MAR07773
   NAD+ [cytosol] <=> NAD+ [nucleus]
   MetaNetX MNXR101900

2131. MAR07786
   ATP [cytosol] <=> ATP [nucleus]
   MetaNetX MNXR96140

2132. MAR07792
   GTP [cytosol] <=> GTP [nucleus]
   MetaNetX MNXR100462

2133. MAR07795
   ITP [cytosol] => ITP [nucleus]
   MetaNetX MNXR100893 Closed in the default model.

2134. MAR07796
   UTP [cytosol] <=> UTP [nucleus]
   Genes: (NUP160 and NUP133 and NUP37 and NUP98 and NUP107 and NUP43 and NUP85) or NUP50 or NUP188 or NUP93 or NUP88 or NUP155 or NUP153 or NUP214 or NUP210 or NUP42 or NUP54 or NUP58 or NUP210L or RANBP2 or NUP205 or NUP35 or NUP62CL or NUP62 or LENG9

2135. MAR07855
   dITP [cytosol] => dITP [nucleus]
   MetaNetX MNXR97482 Closed in the default model.

2136. MAR07857
   dTTP [cytosol] => dTTP [nucleus]
   MetaNetX MNXR97810 Closed in the default model.

2137. MAR07860
   dCTP [cytosol] <=> dCTP [nucleus]
   MetaNetX MNXR97205

2138. MAR07877
   dIDP [cytosol] => dIDP [nucleus]
   MetaNetX MNXR97458 Closed in the default model.

2139. MAR08024
   [protein]-L-lysine [cytosol] => [protein]-L-lysine [nucleus]
   MetaNetX MNXR102489 Closed in the default model.

2140. MAR08028
   [protein]-N6,N6,N6-trimethyl-L-lysine [nucleus] => [protein]-N6,N6,N6-trimethyl-L-lysine [endoplasmic reticulum]
   MetaNetX MNXR102039

2141. MAR08082
   cGMP [cytosol] => cGMP [nucleus]
   MetaNetX MNXR94849 Closed in the default model.

2142. MAR08412
   O2- [cytosol] <=> O2- [nucleus]
   MetaNetX MNXR102089

2143. MAR08639
   DNA [cytosol] <=> DNA [nucleus]
   Genes: NUP160 and TPR and NDC1 and NUP133 and NUP37 and SEH1L and NUP50 and AAAS and NUP188 and RAE1 and NUP93 and NUP88 and NUP98 and NUP107 and NUP155 and GLE1 and NUP43 and NUP153 and NUP85 and NUP214 and NUP210 and NUP42 and NUP54 and NUP58 and RANBP2 and AHCTF1 and NUP205 and SEC13 and DDX19B and NUP35 and POM121 and NUP62

Subsystem: Transport reactions